faecalibacterium_taiwanense (brovolia/bacmodel): Transport, Outer Membrane Porin
Organism: Faecalibacterium taiwanense
27 reactions and 1 gene.
The model file names no subsystems; reactions are grouped by the subsystem or pathway that their identifiers have in BiGG, VMH, KEGG or MetaCyc, so a group may be only a fragment of its pathway.

- CO2 [extracellular space] <-> CO2 [periplasm]. CO2 transport via diffusion (extracellular to periplasm), spontaneous (no gene). MetaNetX MNXR96810.
- Fe2+ [extracellular space] <-> Fe2+ [periplasm]. Iron (II) transport via diffusion (extracellular to periplasm), encoded by DHCEFBOC_02449. Rhea 28486, 28487; MetaNetX MNXR99505.
- H2O [extracellular space] <-> H2O [periplasm]. H2O transport via diffusion (extracellular to periplasm), spontaneous (no gene). Rhea 29667, 29668; MetaNetX MNXR98641.
- Methanol [extracellular space] <-> Methanol [periplasm]. Methanol transport via diffusion (extracellular to periplasm), spontaneous (no gene). Rhea 34871, 34872; MetaNetX MNXR101464.
- Ammonium [extracellular space] <-> Ammonium [periplasm]. Ammonia transport via diffusion (extracellular to periplasm), spontaneous (no gene). Rhea 28747, 28748; MetaNetX MNXR101950.
- O2 [extracellular space] <-> O2 [periplasm]. Oxygen transport via diffusion (extracellular to periplasm), spontaneous (no gene). MetaNetX MNXR102090.
Boundary reactions, extracellular space, both ways: N-Acetyl-D-glucosamine; Adenine; N-Acetyl-D-glucosamine(anhydrous)N-Acetylmuramic acid; Cadmium; Ethanol; D-Fructose; D-Galacturonate; D-Gluconate; D-Glucuronate; L-Glutamate; Glycerol; Hydrogen; Potassium; Melibiose; Nitrite; Propionate (n-C3:0); L-Proline; Selenate; L-Serine; L-Threonine.
Boundary reactions, extracellular space, leaves the system: Arbutin.